beta-Lactam resistance - Neisseria meningitidis 053442 (serogroup C)
KEGG pathway nmn01501
Organism: Neisseria meningitidis 053442 (serogroup C) (Prokaryotes > Bacteria > Betaproteobacteria > Neisseria)
Projected from a reference pathway through KEGG orthologs, so not all of it need apply to this organism.
Class: Human Diseases > Drug resistance: antimicrobial

Interactions and regulation (reference wiring, genes placed by orthology):
* porB activates beta-Lactam antibiotics.
* beta-Lactam antibiotics inhibits ponA, penA and the complex of mtrD + mtrC + natC/mtrE.
* beta-Lactam antibiotics indirectly activates NMCC_1781 [ampG].
* NMCC_1781 [ampG] indirectly activates NMCC_0468 [nagZ].

Genes:
* NMCC_0468: hexosaminidase [K01207; EC 3.2.1.52]
* mtrC (NMCC_1628): membrane fusion protein, multidrug efflux system [K03585]
* penA (NMCC_1731): penicillin-binding protein 2 [K03587; EC 3.4.16.4]
* ponA (NMCC_0421): penicillin-binding protein 1 [K05366; EC 2.4.99.28, 3.4.16.4]
* NMCC_1781: MFS transporter, PAT family, beta-lactamase induction signal transducer AmpG [K08218]
* natC (NMCC_1650): outer membrane protein [K12340]
* porB (NMCC_0158): major outer membrane protein P.IB [K18133]
* mtrD (NMCC_1627): multidrug efflux pump [K18138]
* mtrE (NMCC_1626): outer membrane protein, multidrug efflux system [K18139]
